Ubiquinone and other terpenoid-quinone biosynthesis in [Clostridium] sp. L2-50 (metagenomic species pangenome msp_0223)
Subsystem of Gut microbiome atlas model msp_0223, a genome-scale metabolic model of [Clostridium] sp. L2-50 (metagenomic species pangenome msp_0223). It holds 15 reactions.
The model file names no subsystems; reactions are grouped by the subsystem or pathway that their identifiers have in BiGG, VMH, KEGG or MetaCyc, so a group may be only a fragment of its pathway.

1. L-Tyrosine:2-oxoglutarate aminotransferase (rxn00527), EC 2.6.1.1, 2.6.1.1, 2.6.1.9, 2.6.1.5, 2.6.1.57, 2.6.1.9
   2-Oxoglutarate + L-Tyrosine <-> L-Glutamate + p-hydroxyphenylpyruvate  (cytosol)

2. 4-Coumarate:CoA ligase (AMP-forming) (rxn01182), EC 6.2.1.12
   ATP + CoA + H+ + 4-Coumarate -> PPi + AMP + 4-Coumaroyl-CoA  (cytosol)

3. Chorismate hydroxymutase (rxn01258), EC 5.4.4.2, 5.4.99.6
   Chorismate <-> Isochorismate  (cytosol)

4. 2-succinyl-5-enolpyruvyl-6-hydroxy-3-cyclohexene-1-carboxylate (rxn11702), EC 2.2.1.9
   2-Oxoglutarate + H+ + Isochorismate -> CO2 + 2-Succinyl-5-enolpyruvyl-6-hydroxy-3-cyclohexene-1-carboxylate  (cytosol)

5. 2-succinyl-6-hydroxy-2,4-cyclohexadiene-1-carboxylate synthase (rxn11703), EC 4.2.99.20
   2-Succinyl-5-enolpyruvyl-6-hydroxy-3-cyclohexene-1-carboxylate -> Pyruvate + SHCHC  (cytosol)

6. 2-octaprenyl-6-hydroxyphenol methylase (rxn03395), EC 2.1.1.64
   S-Adenosyl-L-methionine + 2-Octaprenyl-6-hydroxyphenol -> S-Adenosyl-homocysteine + H+ + 2-Octaprenyl-6-methoxyphenol  (cytosol)

7. 3-demethylubiquinone-9 3-o-methyltransferase (rxn11946), EC 2.1.1.64
   S-Adenosyl-L-methionine + 2-Octaprenyl-3-methyl-5-hydroxy-6-methoxy-1,4-benzoquinone <-> S-Adenosyl-homocysteine + Ubiquinone-8  (cytosol)

8. S-adenosyl-L-methionine:3-polyprenylcatechol 1-O-methyltransferase (rxn14029), EC 2.1.1.-
   S-Adenosyl-L-methionine + 3-Polyprenylcatechol <-> S-Adenosyl-homocysteine + 2-Polyprenyl-6-methoxyphenol  (cytosol)

9. rxn03397, EC 2.1.1.-
   S-Adenosyl-L-methionine + 2-Octaprenyl-6-methoxy-1,4-benzoquinone -> S-Adenosyl-homocysteine + H+ + 2-Octaprenyl-3-methyl-6-methoxy-1,4-benzoquinone  (cytosol)

10. rxn04673, EC 2.5.1.-
   1-4-Dihydroxy-2-naphthoate + Phytyl diphosphate -> CO2 + PPi + H+ + Demethylphylloquinone  (cytosol)

11. rxn04674, EC 2.1.1.-
   S-Adenosyl-L-methionine + Demethylphylloquinone -> S-Adenosyl-homocysteine + H+ + Vitamin K1  (cytosol)

12. S-adenosyl-L-methionine:gamma-tocopherol 5-O-methyltransferase (rxn05004), EC 2.1.1.95
   S-Adenosyl-L-methionine + gamma-Tocopherol -> S-Adenosyl-homocysteine + H+ + Vitamin E  (cytosol)

13. rxn05024, EC 4.1.3.36
   H+ + Succinylbenzoyl-CoA -> H2O + 1,4-Dihydroxy-2-naphthoyl-CoA  (cytosol)

14. s-adenosylmethione:2-demethylmenaquinol methyltransferase (rxn06831), EC 2.1.1.-
   S-Adenosyl-L-methionine + H+ + 2dmmq7 -> S-Adenosyl-homocysteine + mql7  (cytosol)

15. rxn07335, EC 2.1.1.95
   S-Adenosyl-L-methionine + delta-Tocopherol -> S-Adenosyl-homocysteine + H+ + beta-Tocopherol  (cytosol)